Sterol Biosynthesis in an organism or community that the file does not name
Subsystem of SRR9275516.asm1 (Gibbons-Lab/2021_microbiome_course_data), a genome-scale metabolic model of an organism or community that the file does not name. It holds 4 reactions and 1 gene.
The model file names no subsystems; reactions are grouped by the subsystem or pathway that their identifiers have in BiGG, VMH, KEGG or MetaCyc, so a group may be only a fragment of its pathway.

1. Hydroxymethylglutaryl CoA reductase (HMGCOAR), EC 1.1.1.34
   CoA + R Mevalonate + 2 NADP+ <=> 2 H+ + Hydroxymethylglutaryl CoA + 2 NADPH  (cytosol)

2. Mevalonate kinase  atp (MEVK1), EC 2.7.1.36
   ATP + R Mevalonate => R 5 Phosphomevalonate + ADP + H+  (cytosol)
   Genes: k141_9_41

3. Phosphomevalonate kinase (PMEVK), EC 2.7.4.2
   R 5 Phosphomevalonate + ATP => R 5 Diphosphomevalonate + ADP  (cytosol)

4. Diphosphomevalonate decarboxylase (DPMVD), EC 4.1.1.33
   R 5 Diphosphomevalonate + ATP => ADP + CO2 + Isopentenyl diphosphate + Phosphate  (cytosol)